beta-Alanine metabolism in Helicobacter pylori (strain Sat464)
Subsystem of Path2Models BMID000000142474, a genome-scale metabolic model of Helicobacter pylori (strain Sat464). It holds 3 reactions and 3 genes.
The model assigns no subsystems; reactions are grouped by the KEGG pathway of their KEGG reaction, so a group may be only a fragment of its pathway. Arrows are two-way because the pipeline did not curate directions.

1. S-adenosylmethioninamine:spermidine 3-aminopropyltransferase, EC 2.5.1.16, 2.5.1.22
   H(+) + 5'-S-methyl-5'-thioadenosine + spermine(4+) <-> spermidine(3+) + S-adenosylmethioninaminium  (intracellular)
   Genes: HPSAT_02600

2. (R)-Pantoate:beta-alanine ligase (AMP-forming), EC 6.3.2.1
   H(+) + diphosphate(3-) + AMP + (R)-pantothenate <-> beta-alanine zwitterion + ATP + (R)-pantoate  (intracellular)
   Genes: HPSAT_00030

3. L-aspartate 1-carboxy-lyase (beta-alanine-forming), EC 4.1.1.11, 4.1.1.15
   H(+) + L-aspartate(1-) <-> CO(2) + beta-alanine zwitterion  (intracellular)
   Genes: HPSAT_00170